One subsystem of SRR9206427.asm1 (Gibbons-Lab/2021_microbiome_course_data), a genome-scale metabolic model of an organism or community that the file does not name: 10 reactions and 5 genes.
The model file names no subsystems; reactions are grouped by the subsystem or pathway that their identifiers have in BiGG, VMH, KEGG or MetaCyc, so a group may be only a fragment of its pathway.

1. 3-Methyl-2-oxopentanoate:lipoamide oxidoreductase(decarboxylating and acceptor-2-methylpropanoylating), EC 1.2.4.4
   (S)-3-Methyl-2-oxopentanoate + H+ + Lipoamide => S-(2-Methylbutanoyl)-dihydrolipoamide + CO2  (cytosol)
   Genes: k141_420_155

2. S-2-methylbutanoyl-CoA enzyme N6-dihydrolipoyllysine
   S-(2-Methylbutanoyl)-dihydrolipoamide + CoA <=> 2-Methylbutanoyl-CoA + Dihydrolipoamide  (cytosol)
   Genes: k141_420_156

3. 2-methylpropanoyl-CoA enzyme N6-dihydrolipoyllysine
   Dihydrolipoamide + Isobutyryl-CoA <=> S-(2-Methylpropanoyl)-dihydrolipoamide + CoA + H+  (cytosol)
   Genes: k141_420_156

4. Alkaline phosphatase
   Dihydroxyacetone phosphate + H2O => Dihydroxyacetone + Phosphate  (cytosol)
   Genes: k141_183_96

5. BKDA2
   3-Methyl-2-oxobutanoate + Lipoamide => S-(2-Methylpropanoyl)-dihydrolipoamide + CO2  (cytosol)
   Genes: k141_420_155

6. Glycerophosphodiester phosphodiesterase (Glycerophosphocholine)
   Sn-Glycero-3-phosphocholine + H2O => Choline + Glycerol 3-phosphate + H+  (extracellular space)
   Genes: k141_179_27

7. Glycerophosphodiester phosphodiesterase (Glycerophosphoethanolamine)
   Glycerophosphoglycerol + H2O => Glycerol 3-phosphate + Glycerol + H+  (extracellular space)
   Genes: k141_179_27

8. Glycerophosphodiester phosphodiesterase (Glycerophosphoserine)
   Glycerophosphoserine + H2O => Glycerol 3-phosphate + H+ + L-Serine  (extracellular space)
   Genes: k141_179_27

9. Glycerophosphodiester phosphodiesterase (Glycerophosphoglycerol)
   Glycerophosphoglycerol [extracellular space] + H2O [cytosol] => Glycerol 3-phosphate [cytosol] + Glycerol [cytosol] + H+ [cytosol]
   Genes: k141_179_27

10. NAD diphosphatase, peroxisomal
   H2O + NAD+ <=> AMP + NMN + 2 H+  (cytosol)
   Genes: k141_429_16

Genes: k141_420_155, k141_183_96, k141_420_156, k141_179_27, k141_429_16

Subsystem: Lipid Metabolism